# Microbial metabolism in diverse environments - Salmonella enterica subsp. enterica serovar Typhimurium LT2 (part 2 of 2)
KEGG pathway stm01120
Organism: Salmonella enterica subsp. enterica serovar Typhimurium LT2 (Prokaryotes > Bacteria > Enterobacteria > Salmonella)
The steps and any description are KEGG's general ones. This genome's genes are matched to them by orthology.

Further reactions
- 4-Aminobutanoate <=> Succinate semialdehyde. 4-Aminobutanoate + 2-Oxoglutarate <=> Succinate semialdehyde + L-Glutamate (R01648, EC 2.6.1.19). Catalysed by 4-aminobutyrate aminotransferase / (S)-3-amino-2-methylpropionate transaminase / 5-aminovalerate transaminase: gabT.
- L-Glutamate <=> L-Glutamyl-tRNA(Glu). tRNA(Glu) + L-Glutamate + ATP <=> L-Glutamyl-tRNA(Glu) + Diphosphate + AMP (R05578, EC 6.1.1.17). Catalysed by glutamyl-tRNA synthetase: gltX (STM2415).
- L-Glutamyl-tRNA(Glu) <=> (S)-4-Amino-5-oxopentanoate. L-Glutamyl-tRNA(Glu) + NADPH + H+ <=> (S)-4-Amino-5-oxopentanoate + tRNA(Glu) + NADP+ (R04109, EC 1.2.1.70). Catalysed by glutamyl-tRNA reductase: hemA (STM1777).
- (S)-4-Amino-5-oxopentanoate <=> 5-Aminolevulinate. 5-Aminolevulinate <=> (S)-4-Amino-5-oxopentanoate (R02272, EC 5.4.3.8). Catalysed by glutamate-1-semialdehyde 2,1-aminomutase: hemL (STM0202).
- 5-Aminolevulinate <=> Porphobilinogen. 2 5-Aminolevulinate <=> Porphobilinogen + 2 H2O (R00036, EC 4.2.1.24). Catalysed by porphobilinogen synthase: hemB (STM0372).
- Porphobilinogen <=> Hydroxymethylbilane. 4 Porphobilinogen + H2O <=> Hydroxymethylbilane + 4 Ammonia (R00084, EC 2.5.1.61). Catalysed by hydroxymethylbilane synthase: hemC (STM3938).
- Hydroxymethylbilane <=> Uroporphyrinogen III. Hydroxymethylbilane <=> Uroporphyrinogen III + H2O (R03165, EC 4.2.1.75). Catalysed by uroporphyrinogen-III synthase: hemD (STM3937).
- Uroporphyrinogen III <=> Precorrin 2. 2 S-Adenosyl-L-methionine + Uroporphyrinogen III <=> 2 S-Adenosyl-L-homocysteine + Precorrin 2 (R03194, EC 2.1.1.107). Catalysed by uroporphyrin-III C-methyltransferase / precorrin-2 dehydrogenase / sirohydrochlorin ferrochelatase: cysG (STM3477); uroporphyrin-III C-methyltransferase: hemX (STM3936).
- Precorrin 2 <=> Sirohydrochlorin. Precorrin 2 + NAD+ <=> Sirohydrochlorin + NADH + H+ (R03947, EC 1.3.1.76). Catalysed by uroporphyrin-III C-methyltransferase / precorrin-2 dehydrogenase / sirohydrochlorin ferrochelatase: cysG.
- Isocitrate <=> Glyoxylate. Isocitrate <=> Succinate + Glyoxylate (R00479, EC 4.1.3.1). Catalysed by isocitrate/methylisocitrate lyase: aceA.
- 3-Phospho-D-glycerate <=> 3-Phosphonooxypyruvate. 3-Phospho-D-glycerate + NAD+ <=> 3-Phosphonooxypyruvate + NADH + H+ (R01513, EC 1.1.1.95). Catalysed by D-3-phosphoglycerate dehydrogenase / 2-oxoglutarate reductase: serA (STM3062).
- Glycerone phosphate <=> Methylglyoxal. Glycerone phosphate <=> Methylglyoxal + Orthophosphate (R01016, EC 4.2.3.3). Catalysed by methylglyoxal synthase: mgsA (STM1076).
- D-Ribose 5-phosphate <=> 5-Phospho-alpha-D-ribose 1-diphosphate. ATP + D-Ribose 5-phosphate <=> AMP + 5-Phospho-alpha-D-ribose 1-diphosphate (R01049, EC 2.7.6.1). Catalysed by ribose-phosphate pyrophosphokinase: prsA (STM1780).
- Glutaconyl-1-CoA <=> Crotonoyl-CoA. Glutaconyl-1-CoA <=> Crotonoyl-CoA + CO2 (R03028, EC 1.3.8.6, 7.2.4.5). Catalysed by carboxybiotin decarboxylase: STM0054, dcoB (STM0768), oadB (STM3351).
- L-Serine <=> O-Acetyl-L-serine. L-Serine + Acetyl-CoA <=> O-Acetyl-L-serine + CoA (R00586, EC 2.3.1.30). Catalysed by serine O-acetyltransferase: cysE (STM3699).
- Hydrogen sulfide + O-Acetyl-L-serine <=> Acetate + L-Cysteine. O-Acetyl-L-serine + Hydrogen sulfide <=> L-Cysteine + Acetate (R00897, EC 2.5.1.47). Catalysed by cysteine synthase: STM0458, cysK (STM2430).
- L-Serine <=> 5,10-Methylenetetrahydromethanopterin. L-Serine + 5,6,7,8-Tetrahydromethanopterin <=> 5,10-Methylenetetrahydromethanopterin + Glycine + H2O (R09099, EC 2.1.2.1). Catalysed by glycine hydroxymethyltransferase: glyA.
- 2-Phospho-D-glycerate <=> 3-Phospho-D-glycerate (R01518, EC 5.4.2.11, 5.4.2.12). Catalysed by 2,3-bisphosphoglycerate-dependent phosphoglycerate mutase: gpmA (STM0772); 2,3-bisphosphoglycerate-independent phosphoglycerate mutase: pmgI (STM3704); 2,3-bisphosphoglycerate-dependent phosphoglycerate mutase: gpmB (STM4585).
- alpha-D-Glucose 6-phosphate <=> beta-D-Fructose 6-phosphate (R02740, EC 5.3.1.9). Catalysed by glucose-6-phosphate isomerase: pgi; glucose-6-phosphate isomerase, archaeal: STM2757.
- 4-Maleylacetoacetate <=> 4-Fumarylacetoacetate (R03181, EC 5.2.1.2). Catalysed by maleylacetoacetate isomerase: STM2176.
- 2,5-Dihydroxybenzoate <=> Maleylpyruvate. 2,5-Dihydroxybenzoate + Oxygen <=> Maleylpyruvate (R02656, EC 1.13.11.4). Catalysed by gentisate 1,2-dioxygenase: STM2178.
- 3-Fumarylpyruvate <=> Fumarate + Pyruvate. 3-Fumarylpyruvate + H2O <=> Fumarate + Pyruvate (R01085, EC 3.7.1.20). Catalysed by fumarylpyruvate hydrolase: STM2177.
- 4-Hydroxybenzoate <=> Phenol. 4-Hydroxybenzoate <=> Phenol + CO2 (R01238, EC 4.1.1.61). Catalysed by vanillate/4-hydroxybenzoate decarboxylase subunit C: STM2922; flavin prenyltransferase: ubiX (STM2356), STM2921; vanillate/4-hydroxybenzoate decarboxylase subunit D: STM2923.
- Formate <=> CO2. Formate + NAD+ <=> H+ + CO2 + NADH (R00519, EC 1.17.1.9). Catalysed by formate dehydrogenase major subunit: fdoG (STM4037); formate dehydrogenase iron-sulfur subunit: fdoH (STM4036); formate dehydrogenase subunit gamma: fdoI (STM4035).
- 3-Hydroxybenzoate <=> 2,5-Dihydroxybenzoate. 3-Hydroxybenzoate + Oxygen + NADH + H+ <=> 2,5-Dihydroxybenzoate + NAD+ + H2O (R02589, EC 1.14.13.24). Catalysed by 3-hydroxybenzoate 6-monooxygenase: STM2175.
- S-(Hydroxymethyl)glutathione <=> S-Formylglutathione. S-(Hydroxymethyl)glutathione + NAD+ <=> S-Formylglutathione + NADH + H+ (R06983, EC 1.1.1.284). Catalysed by S-(hydroxymethyl)glutathione dehydrogenase / alcohol dehydrogenase: STM1627.
- S-Formylglutathione <=> Formate. S-Formylglutathione + H2O <=> Formate + Glutathione (R00527, EC 3.1.2.12). Catalysed by S-formylglutathione hydrolase: yeiG (STM2194).
- D-Gluconic acid <=> 6-Phospho-D-gluconate. ATP + D-Gluconic acid <=> ADP + 6-Phospho-D-gluconate (R01737, EC 2.7.1.12). Catalysed by gluconokinase: gntK (STM3542), idnK (STM4485).
- D-Gluconic acid <=> 2-Keto-D-gluconic acid. D-Gluconic acid + NADP+ <=> 2-Keto-D-gluconic acid + NADPH + H+ (R01739, EC 1.1.1.215). Catalysed by glyoxylate/hydroxypyruvate/2-ketogluconate reductase: yiaE.
- 2-Dehydro-3-deoxy-D-gluconate <=> (4S)-4,6-Dihydroxy-2,5-dioxohexanoate. 2-Dehydro-3-deoxy-D-gluconate + NAD+ <=> (4S)-4,6-Dihydroxy-2,5-dioxohexanoate + NADH + H+ (R01542, EC 1.1.1.127). Catalysed by 2-dehydro-3-deoxy-D-gluconate 5-dehydrogenase: kduD (STM3017).
- L-Aspartate 4-semialdehyde <=> (2S,4S)-4-Hydroxy-2,3,4,5-tetrahydrodipicolinate. L-Aspartate 4-semialdehyde + Pyruvate <=> (2S,4S)-4-Hydroxy-2,3,4,5-tetrahydrodipicolinate + H2O (R10147, EC 4.3.3.7). Catalysed by 4-hydroxy-tetrahydrodipicolinate synthase: dapA (STM2489).
- 2-Oxohept-3-enedioate <=> 2,4-Dihydroxyhept-2-enedioate. 2-Oxohept-3-enedioate + H2O <=> 2,4-Dihydroxyhept-2-enedioate (R04132, EC 4.2.1.-). Catalysed by 2-oxo-hept-3-ene-1,7-dioate hydratase: hpaH (STM1105).
- 3-Hydroxypimeloyl-CoA <=> 3-Oxopimeloyl-CoA. 3-Hydroxypimeloyl-CoA + NAD+ <=> 3-Oxopimeloyl-CoA + NADH + H+ (R05305, EC 1.1.1.35). Catalysed by 3-hydroxyacyl-CoA dehydrogenase / enoyl-CoA hydratase / 3-hydroxybutyryl-CoA epimerase: yfcX; 3-hydroxyacyl-CoA dehydrogenase / enoyl-CoA hydratase / 3-hydroxybutyryl-CoA epimerase / enoyl-CoA isomerase: fadB.
- 3-Oxopimeloyl-CoA <=> Glutaryl-CoA. 3-Oxopimeloyl-CoA + CoA <=> Glutaryl-CoA + Acetyl-CoA (R05586, EC 2.3.1.16). Catalysed by acetyl-CoA acyltransferase: yfcY, fadA.
- 5-Hydroxyisourate <=> 5-Hydroxy-2-oxo-4-ureido-2,5-dihydro-1H-imidazole-5-carboxylate. 5-Hydroxyisourate + H2O <=> 5-Hydroxy-2-oxo-4-ureido-2,5-dihydro-1H-imidazole-5-carboxylate (R06601, EC 3.5.2.17). Catalysed by 5-hydroxyisourate hydrolase: STM1097.
- (S)-Allantoin <=> Allantoate. (S)-Allantoin + H2O <=> Allantoate (R02425, EC 3.5.2.5). Catalysed by allantoinase: allB (STM0523).
- Ammonia <=> L-Glutamine. ATP + L-Glutamate + Ammonia <=> ADP + Orthophosphate + L-Glutamine (R00253, EC 6.3.1.2). Catalysed by glutamine synthetase: glnA (STM4007).
- (S)-Ureidoglycolate <=> Oxalureate. (S)-Ureidoglycolate + NAD+ <=> Oxalureate + NADH + H+ (R02935, EC 1.1.1.350). Catalysed by ureidoglycolate dehydrogenase (NAD+): allD (STM0528).
- (S)-Ureidoglycolate <=> Oxalureate. (S)-Ureidoglycolate + NADP+ <=> Oxalureate + NADPH + H+ (R02936, EC 1.1.1.154). Catalysed by ureidoglycolate dehydrogenase (NAD+): allD.
- Allantoate <=> (S)-Ureidoglycine. Allantoate + H2O <=> (S)-Ureidoglycine + Ammonia + CO2 (R02423, EC 3.5.3.9). Catalysed by allantoate deiminase: allC (STM0527).
- (S)-Ureidoglycine <=> (S)-Ureidoglycolate. (S)-Ureidoglycine + H2O <=> (S)-Ureidoglycolate + Ammonia (R05554, EC 3.5.3.26). Catalysed by (S)-ureidoglycine aminohydrolase: ylbA (STM0526).
- Dimethyl sulfide <=> Dimethyl sulfoxide. Dimethyl sulfide + Menaquinone + H2O <=> Dimethyl sulfoxide + Menaquinol (R09501, EC 1.8.5.3). Catalysed by anaerobic dimethyl sulfoxide reductase subunit A: dmsA (STM0964), STM4305; anaerobic dimethyl sulfoxide reductase subunit B: dmsB (STM0965), STM1497, STM4306; anaerobic dimethyl sulfoxide reductase subunit C: dmsC (STM0966), STM4307.
- 3'-Phosphoadenylyl sulfate <=> Adenylyl sulfate. 3'-Phosphoadenylyl sulfate + H2O <=> Adenylyl sulfate + Orthophosphate (R00508, EC 3.1.3.7). Catalysed by 3'(2'), 5'-bisphosphate nucleotidase: cysQ (STM4404).
- O-Succinyl-L-homoserine + Hydrogen sulfide <=> L-Homocysteine + Succinate (R01288, EC 2.5.1.48). Catalysed by cystathionine gamma-synthase: metB (STM4100).
- Hydrogen sulfide <=> Sulfite. Sulfite + 3 NADH + 3 H+ <=> Hydrogen sulfide + 3 NAD+ + 3 H2O (R10146). Catalysed by anaerobic sulfite reductase subunit C: asrC; anaerobic sulfite reductase subunit A: asrA; anaerobic sulfite reductase subunit B: asrB.
- Thiosulfate <=> Sulfite. Thiosulfate + Cyanide ion <=> Sulfite + Thiocyanate (R01931, EC 2.8.1.1). Catalysed by thiosulfate/3-mercaptopyruvate sulfurtransferase: sseA (STM2533); thiosulfate sulfurtransferase: glpE (STM3525); thiosulfate sulfurtransferase: pspE (STM1686).
- Thiosulfate <=> Hydrogen sulfide. Thiosulfate + Menaquinol <=> Sulfite + Hydrogen sulfide + Menaquinone (R10149, EC 1.8.5.5). Catalysed by thiosulfate reductase / polysulfide reductase chain A: phsA (STM2065); thiosulfate reductase electron transport protein: phsB (STM2064); thiosulfate reductase cytochrome b subunit: phsC (STM2063).
- Thiosulfate <=> Tetrathionate. Tetrathionate + 2 e- <=> 2 Thiosulfate (R10150). Catalysed by tetrathionate reductase subunit A: ttrA (STM1383); tetrathionate reductase subunit B: ttrB (STM1385); tetrathionate reductase subunit C: ttrC (STM1384).
- Carbamoyl phosphate <=> Ammonia + CO2. ATP + Ammonia + HCO3- <=> ADP + Carbamoyl phosphate + H2O (R00150, EC 2.7.2.2). Catalysed by carbamate kinase: arcC (STM0532), STM4466.
- D-Glucose 1-phosphate <=> UDP-glucose. UTP + D-Glucose 1-phosphate <=> Diphosphate + UDP-glucose (R00289, EC 2.7.7.9). Catalysed by UTP--glucose-1-phosphate uridylyltransferase: galU (STM1752), galF (STM2098).
- UDP-glucose <=> UDP-glucuronate. UDP-glucose + H2O + 2 NAD+ <=> UDP-glucuronate + 2 NADH + 2 H+ (R00286, EC 1.1.1.22). Catalysed by UDPglucose 6-dehydrogenase: udg (STM2080).
- O-Phospho-L-serine <=> L-Serine. O-Phospho-L-serine + H2O <=> L-Serine + Orthophosphate (R00582, EC 3.1.3.3). Catalysed by phosphoserine phosphatase: serB (STM4578).
- (R)-Lactate <=> Pyruvate. (R)-Lactate + NAD+ <=> Pyruvate + NADH + H+ (R00704, EC 1.1.1.28). Catalysed by D-lactate dehydrogenase (quinone): dld (STM2167); D-lactate dehydrogenase: ldhA (STM1647).
- Ethanol <=> Acetaldehyde. Ethanol + NADP+ <=> Acetaldehyde + NADPH + H+ (R00746, EC 1.1.1.2). Catalysed by alcohol/geraniol dehydrogenase (NADP+): yjgB (STM4486).
- Ethanol <=> Acetaldehyde. Ethanol + NAD+ <=> Acetaldehyde + NADH + H+ (R00754, EC 1.1.1.1). Catalysed by alcohol dehydrogenase: STM4044; S-(hydroxymethyl)glutathione dehydrogenase / alcohol dehydrogenase: STM1627; alcohol dehydrogenase: eutG (STM2461); acetaldehyde dehydrogenase / alcohol dehydrogenase: adhE; alcohol dehydrogenase, propanol-preferring: adhP (STM1567).
- D-Fructose 1-phosphate <=> Glycerone phosphate. D-Fructose 1-phosphate <=> Glycerone phosphate + D-Glyceraldehyde (R02568, EC 4.1.2.13). Catalysed by fructose-bisphosphate aldolase, class II: fba; fructose-bisphosphate aldolase, class I: fbaB.
- D-Glucose 1-phosphate <=> alpha-D-Glucose. D-Glucose 1-phosphate + H2O <=> alpha-D-Glucose + Orthophosphate (R00947, EC 3.1.3.10). Catalysed by glucose-1-phosphatase: agp (STM1117); glucose-1-phosphatase: yihX (STM4026).
- alpha-D-Glucose <=> beta-D-Glucose (R01602, EC 5.1.3.3). Catalysed by aldose 1-epimerase: galM (STM0773), yihR (STM4020).
- beta-D-Glucose <=> beta-D-Glucose 6-phosphate. ATP + beta-D-Glucose <=> ADP + beta-D-Glucose 6-phosphate (R01600, EC 2.7.1.2). Catalysed by glucokinase: glk (STM2403).
- alpha-D-Glucose <=> alpha-D-Glucose 6-phosphate. ATP + alpha-D-Glucose <=> ADP + alpha-D-Glucose 6-phosphate (R01786, EC 2.7.1.2). Catalysed by glucokinase: glk.
- D-Glucose 1-phosphate <=> alpha-D-Glucose 6-phosphate (R00959, EC 5.4.2.2). Catalysed by phosphoglucomutase: pgm (STM0698).
- Butanal <=> Butanoyl-CoA. Butanal + CoA + NAD+ <=> Butanoyl-CoA + NADH + H+ (R01172, EC 1.2.1.10). Catalysed by acetaldehyde dehydrogenase / alcohol dehydrogenase: adhE.
- myo-Inositol <=> 2,4,6/3,5-Pentahydroxycyclohexanone. myo-Inositol + NAD+ <=> 2,4,6/3,5-Pentahydroxycyclohexanone + NADH + H+ (R01183, EC 1.1.1.18). Catalysed by myo-inositol 2-dehydrogenase / D-chiro-inositol 1-dehydrogenase: STM4425, STM4433.
- 2,4,6/3,5-Pentahydroxycyclohexanone <=> 3D-3,5/4-Trihydroxycyclohexane-1,2-dione. 2,4,6/3,5-Pentahydroxycyclohexanone <=> 3D-3,5/4-Trihydroxycyclohexane-1,2-dione + H2O (R02782, EC 4.2.1.44). Catalysed by inosose dehydratase: STM4424.
- 3D-3,5/4-Trihydroxycyclohexane-1,2-dione <=> 5-Deoxy-D-glucuronate. 3D-3,5/4-Trihydroxycyclohexane-1,2-dione + H2O <=> 5-Deoxy-D-glucuronate (R08603, EC 3.7.1.22). Catalysed by 3D-(3,5/4)-trihydroxycyclohexane-1,2-dione acylhydrolase (decyclizing): STM4431.
- 5-Deoxy-D-glucuronate <=> 2-Deoxy-5-keto-D-gluconic acid (R08503, EC 5.3.1.30). Catalysed by 5-deoxy-glucuronate isomerase: STM4420.
- 2-Deoxy-5-keto-D-gluconic acid <=> 2-Deoxy-5-keto-D-gluconic acid 6-phosphate. 2-Deoxy-5-keto-D-gluconic acid + ATP <=> 2-Deoxy-5-keto-D-gluconic acid 6-phosphate + ADP (R05661, EC 2.7.1.92). Catalysed by 5-dehydro-2-deoxygluconokinase: STM4430.
- Benzoyl phosphate <=> Benzoate. Benzoyl phosphate + H2O <=> Benzoate + Orthophosphate (R01421, EC 3.6.1.7). Catalysed by acylphosphatase: yccX (STM1083).
- D-Glucuronate <=> D-Fructuronate (R01482, EC 5.3.1.12). Catalysed by glucuronate isomerase: STM3137.
- Pyridoxamine <=> Pyridoxal. Pyridoxamine + H2O + Oxygen <=> Pyridoxal + Ammonia + Hydrogen peroxide (R01710, EC 1.4.3.5). Catalysed by pyridoxamine 5'-phosphate oxidase: pdxH (STM1448).
- Pyridoxine <=> Pyridoxal. Pyridoxine + Oxygen <=> Pyridoxal + Hydrogen peroxide (R01711, EC 1.4.3.5). Catalysed by pyridoxamine 5'-phosphate oxidase: pdxH.
- L-Homoserine <=> O-Phospho-L-homoserine. ATP + L-Homoserine <=> ADP + O-Phospho-L-homoserine (R01771, EC 2.7.1.39). Catalysed by homoserine kinase: thrB (STM0003).
- O-Phospho-L-homoserine <=> L-Threonine. O-Phospho-L-homoserine + H2O <=> L-Threonine + Orthophosphate (R01466, EC 4.2.3.1). Catalysed by threonine synthase: thrC (STM0004).
- L-Threonine <=> Glycine. L-Threonine <=> Glycine + Acetaldehyde (R00751, EC 4.1.2.48). Catalysed by threonine aldolase: ltaA (STM0934).
- L-Homoserine <=> L-Aspartate 4-semialdehyde. L-Homoserine + NAD+ <=> L-Aspartate 4-semialdehyde + NADH + H+ (R01773, EC 1.1.1.3). Catalysed by bifunctional aspartokinase / homoserine dehydrogenase 1: thrA; bifunctional aspartokinase / homoserine dehydrogenase 2: metL.
- L-Homoserine <=> L-Aspartate 4-semialdehyde. L-Homoserine + NADP+ <=> L-Aspartate 4-semialdehyde + NADPH + H+ (R01775, EC 1.1.1.3). Catalysed by bifunctional aspartokinase / homoserine dehydrogenase 1: thrA; bifunctional aspartokinase / homoserine dehydrogenase 2: metL.
- L-Homoserine <=> O-Succinyl-L-homoserine. Succinyl-CoA + L-Homoserine <=> CoA + O-Succinyl-L-homoserine (R01777, EC 2.3.1.46). Catalysed by homoserine O-succinyltransferase/O-acetyltransferase: metA (STM4182).
- Pectin <=> Pectate. Pectin + n H2O <=> n Methanol + Pectate (R02362, EC 3.1.1.11). Catalysed by pectinesterase: ybhC (STM0786).
- L-Rhamnose <=> L-Rhamnulose (R02437, EC 5.3.1.14). Catalysed by L-rhamnose isomerase: rhaA (STM4046).
- L-Rhamnulose <=> L-Rhamnulose 1-phosphate. ATP + L-Rhamnulose <=> ADP + L-Rhamnulose 1-phosphate (R03014, EC 2.7.1.5). Catalysed by rhamnulokinase: rhaB (STM4047).
- L-Rhamnulose 1-phosphate <=> (S)-Lactaldehyde + Glycerone phosphate. L-Rhamnulose 1-phosphate <=> Glycerone phosphate + (S)-Lactaldehyde (R02263, EC 4.1.2.19). Catalysed by rhamnulose-1-phosphate aldolase: rhaD (STM4045).
- L-Rhamnonate <=> 2-Dehydro-3-deoxy-L-rhamnonate. L-Rhamnonate <=> 2-Dehydro-3-deoxy-L-rhamnonate + H2O (R03774, EC 4.2.1.90). Catalysed by L-rhamnonate dehydratase: yfaW (STM2291).
- 2-Dehydro-3-deoxy-L-rhamnonate <=> (S)-Lactaldehyde. 2-Dehydro-3-deoxy-L-rhamnonate <=> (S)-Lactaldehyde + Pyruvate (R02261, EC 4.1.2.53). Catalysed by 2-dehydro-3-deoxy-L-rhamnonate aldolase: STM2289.
- D-Mannonate <=> D-Fructuronate. D-Mannonate + NAD+ <=> D-Fructuronate + NADH + H+ (R02454, EC 1.1.1.57). Catalysed by fructuronate reductase: ydfI (STM1508), STM3136.
- Trimethylamine N-oxide <=> Trimethylamine. Trimethylamine + 2 Ferricytochrome c + H2O <=> Trimethylamine N-oxide + 2 Ferrocytochrome c + 2 H+ (R02560, EC 1.7.2.3). Catalysed by trimethylamine-N-oxide reductase (cytochrome c): torA (STM3822).
- 4-Hydroxyphenylacetate <=> 3,4-Dihydroxyphenylacetate. 4-Hydroxyphenylacetate + Oxygen + NADH + H+ <=> 3,4-Dihydroxyphenylacetate + NAD+ + H2O (R02698, EC 1.14.14.9). Catalysed by 4-hydroxyphenylacetate 3-monooxygenase: hpaB (STM1099); flavin reductase (NADH): hpaC (STM1098).
- N-Succinyl-LL-2,6-diaminoheptanedioate <=> LL-2,6-Diaminoheptanedioate. N-Succinyl-LL-2,6-diaminoheptanedioate + H2O <=> Succinate + LL-2,6-Diaminoheptanedioate (R02734, EC 3.5.1.18). Catalysed by succinyl-diaminopimelate desuccinylase: dapE (STM2483).
- LL-2,6-Diaminoheptanedioate <=> meso-2,6-Diaminoheptanedioate (R02735, EC 5.1.1.7). Catalysed by diaminopimelate epimerase: dapF (STM3947).
- meso-2,6-Diaminoheptanedioate <=> L-Lysine. meso-2,6-Diaminoheptanedioate <=> L-Lysine + CO2 (R00451, EC 4.1.1.20). Catalysed by diaminopimelate decarboxylase: lysA (STM3013).
- Oxamate + Carbamoyl phosphate <=> Oxalureate. Carbamoyl phosphate + Oxamate <=> Orthophosphate + Oxalureate (R02937, EC 2.1.3.5). Catalysed by oxamate carbamoyltransferase subunit AllF: fdrA (STM0529).
- L-Fucose <=> L-Fuculose (R03163, EC 5.3.1.25, 5.3.1.3). Catalysed by L-fucose/D-arabinose isomerase: fucI (STM2976).
- L-Fuculose <=> L-Fuculose 1-phosphate. ATP + L-Fuculose <=> ADP + L-Fuculose 1-phosphate (R03241, EC 2.7.1.51). Catalysed by L-fuculokinase: fucK (STM2977).
- L-Fuculose 1-phosphate <=> (S)-Lactaldehyde + Glycerone phosphate. L-Fuculose 1-phosphate <=> Glycerone phosphate + (S)-Lactaldehyde (R02262, EC 4.1.2.17). Catalysed by L-fuculose-phosphate aldolase: fucA (STM2974).
- D-Fructose <=> D-Fructose 1-phosphate. Protein N(pi)-phospho-L-histidine + D-Fructose <=> Protein histidine + D-Fructose 1-phosphate (R03232, EC 2.7.1.202). Catalysed by fructose PTS system EIIBC or EIIC component: fruA (STM2204), STM3255, STM3858.
- Geraniol <=> Geranial. Geraniol + NADP+ <=> Geranial + NADPH + H+ (R03581, EC 1.1.1.183). Catalysed by alcohol/geraniol dehydrogenase (NADP+): yjgB.
- 7-Methyl-3-oxo-6-octenoyl-CoA <=> 5-Methylhex-4-enoyl-CoA + Acetyl-CoA. 7-Methyl-3-oxo-6-octenoyl-CoA + CoA <=> 5-Methylhex-4-enoyl-CoA + Acetyl-CoA (R08091, EC 2.3.1.16). Catalysed by acetyl-CoA acyltransferase: yfcY, fadA.
- (2E)-5-Methylhexa-2,4-dienoyl-CoA <=> 3-Hydroxy-5-methylhex-4-enoyl-CoA. (2E)-5-Methylhexa-2,4-dienoyl-CoA + H2O <=> 3-Hydroxy-5-methylhex-4-enoyl-CoA (R08093, EC 4.2.1.17). Catalysed by 3-hydroxyacyl-CoA dehydrogenase / enoyl-CoA hydratase / 3-hydroxybutyryl-CoA epimerase: yfcX; 3-hydroxyacyl-CoA dehydrogenase / enoyl-CoA hydratase / 3-hydroxybutyryl-CoA epimerase / enoyl-CoA isomerase: fadB.
- 3-Hydroxy-5-methylhex-4-enoyl-CoA <=> 5-Methyl-3-oxo-4-hexenoyl-CoA. 3-Hydroxy-5-methylhex-4-enoyl-CoA + NAD+ <=> 5-Methyl-3-oxo-4-hexenoyl-CoA + NADH + H+ (R08094, EC 1.1.1.35). Catalysed by 3-hydroxyacyl-CoA dehydrogenase / enoyl-CoA hydratase / 3-hydroxybutyryl-CoA epimerase: yfcX; 3-hydroxyacyl-CoA dehydrogenase / enoyl-CoA hydratase / 3-hydroxybutyryl-CoA epimerase / enoyl-CoA isomerase: fadB.
- 5-Methyl-3-oxo-4-hexenoyl-CoA <=> 3-Methylcrotonyl-CoA. 5-Methyl-3-oxo-4-hexenoyl-CoA + CoA <=> 3-Methylcrotonyl-CoA + Acetyl-CoA (R08095, EC 2.3.1.16). Catalysed by acetyl-CoA acyltransferase: yfcY, fadA.
- 2-Aminoethylphosphonate <=> Phosphonoacetaldehyde. 2-Aminoethylphosphonate + Pyruvate <=> Phosphonoacetaldehyde + L-Alanine (R04152, EC 2.6.1.37). Catalysed by 2-aminoethylphosphonate-pyruvate transaminase: phnW (STM0431).
- O-Phospho-L-serine <=> 3-Phosphonooxypyruvate. O-Phospho-L-serine + 2-Oxoglutarate <=> 3-Phosphonooxypyruvate + L-Glutamate (R04173, EC 2.6.1.52). Catalysed by phosphoserine aminotransferase: serC (STM0977).
- 2,3,4,5-Tetrahydrodipicolinate <=> (2S,4S)-4-Hydroxy-2,3,4,5-tetrahydrodipicolinate. 2,3,4,5-Tetrahydrodipicolinate + NAD+ + H2O <=> (2S,4S)-4-Hydroxy-2,3,4,5-tetrahydrodipicolinate + NADH + H+ (R04198, EC 1.17.1.8). Catalysed by 4-hydroxy-tetrahydrodipicolinate reductase: dapB (STM0064).
- 2,3,4,5-Tetrahydrodipicolinate <=> (2S,4S)-4-Hydroxy-2,3,4,5-tetrahydrodipicolinate. 2,3,4,5-Tetrahydrodipicolinate + NADP+ + H2O <=> (2S,4S)-4-Hydroxy-2,3,4,5-tetrahydrodipicolinate + NADPH + H+ (R04199, EC 1.17.1.8). Catalysed by 4-hydroxy-tetrahydrodipicolinate reductase: dapB.
- Protoanemonin <=> cis-Acetylacrylate. Protoanemonin + H2O <=> cis-Acetylacrylate (R05510, EC 3.1.1.45). Catalysed by carboxymethylenebutenolidase: dlhH (STM3967).
- 2,3,4,5-Tetrahydrodipicolinate <=> N-Succinyl-2-L-amino-6-oxoheptanedioate. Succinyl-CoA + 2,3,4,5-Tetrahydrodipicolinate + H2O <=> CoA + N-Succinyl-2-L-amino-6-oxoheptanedioate (R04365, EC 2.3.1.117). Catalysed by 2,3,4,5-tetrahydropyridine-2,6-dicarboxylate N-succinyltransferase: dapD (STM0213).
- N-Succinyl-LL-2,6-diaminoheptanedioate <=> N-Succinyl-2-L-amino-6-oxoheptanedioate. N-Succinyl-LL-2,6-diaminoheptanedioate + 2-Oxoglutarate <=> N-Succinyl-2-L-amino-6-oxoheptanedioate + L-Glutamate (R04475, EC 2.6.1.17). Catalysed by acetylornithine/N-succinyldiaminopimelate aminotransferase: argD (STM3468).
- cis-4-Carboxymethylenebut-2-en-4-olide <=> 2-Maleylacetate. cis-4-Carboxymethylenebut-2-en-4-olide + H2O <=> 2-Maleylacetate (R03893, EC 3.1.1.45). Catalysed by carboxymethylenebutenolidase: dlhH.
- Chloroacetic acid <=> Glycolate. Chloroacetic acid + H2O <=> Glycolate + Hydrochloric acid (R05287, EC 3.8.1.3). Catalysed by haloacetate dehalogenase: STM0332.
- trans-3-Chloro-2-propene-1-ol <=> trans-3-Chloroallyl aldehyde. trans-3-Chloro-2-propene-1-ol + NAD+ <=> trans-3-Chloroallyl aldehyde + NADH + H+ (R05233, EC 1.1.1.1). Catalysed by alcohol dehydrogenase: STM4044; S-(hydroxymethyl)glutathione dehydrogenase / alcohol dehydrogenase: STM1627; acetaldehyde dehydrogenase / alcohol dehydrogenase: adhE; alcohol dehydrogenase, propanol-preferring: adhP.
- cis-3-Chloro-2-propene-1-ol <=> cis-3-Chloroallyl aldehyde. cis-3-Chloro-2-propene-1-ol + NAD+ <=> cis-3-Chloroallyl aldehyde + NADH + H+ (R05234, EC 1.1.1.1). Catalysed by alcohol dehydrogenase: STM4044; S-(hydroxymethyl)glutathione dehydrogenase / alcohol dehydrogenase: STM1627; acetaldehyde dehydrogenase / alcohol dehydrogenase: adhE; alcohol dehydrogenase, propanol-preferring: adhP.
- Phenylacetaldehyde <=> Phenylacetic acid. Phenylacetaldehyde + NAD+ + H2O <=> Phenylacetic acid + NADH + H+ (R02536, EC 1.2.1.39). Catalysed by phenylacetaldehyde dehydrogenase: STM3129.
- Benzoylacetyl-CoA <=> Benzoyl-CoA. Benzoylacetyl-CoA + CoA <=> Benzoyl-CoA + Acetyl-CoA (R05506, EC 2.3.1.16). Catalysed by acetyl-CoA acyltransferase: yfcY, fadA.
- cis-2-Chloro-4-carboxymethylenebut-2-en-1,4-olide <=> 2-Chloromaleylacetate. cis-2-Chloro-4-carboxymethylenebut-2-en-1,4-olide + H2O <=> 2-Chloromaleylacetate (R05511, EC 3.1.1.45). Catalysed by carboxymethylenebutenolidase: dlhH.
- trans-4-Carboxymethylenebut-2-en-4-olide <=> 2-Maleylacetate. trans-4-Carboxymethylenebut-2-en-4-olide + H2O <=> 2-Maleylacetate (R06838, EC 3.1.1.45). Catalysed by carboxymethylenebutenolidase: dlhH.
- D-Mannonate <=> 2-Dehydro-3-deoxy-D-gluconate. D-Mannonate <=> 2-Dehydro-3-deoxy-D-gluconate + H2O (R05606, EC 4.2.1.8). Catalysed by mannonate dehydratase: STM3135; mannonate dehydratase: rspA (STM1505).
- 2,5-Dichloro-carboxymethylenebut-2-en-4-olide <=> 2,5-Dichloro-4-oxohex-2-enedioate. 2,5-Dichloro-carboxymethylenebut-2-en-4-olide + H2O <=> 2,5-Dichloro-4-oxohex-2-enedioate (R06835, EC 3.1.1.45). Catalysed by carboxymethylenebutenolidase: dlhH.
- 1-Hydroxymethylnaphthalene <=> 1-Naphthaldehyde. 1-Hydroxymethylnaphthalene + NAD+ <=> 1-Naphthaldehyde + NADH + H+ (R06917, EC 1.1.1.1). Catalysed by alcohol dehydrogenase: STM4044; S-(hydroxymethyl)glutathione dehydrogenase / alcohol dehydrogenase: STM1627; acetaldehyde dehydrogenase / alcohol dehydrogenase: adhE; alcohol dehydrogenase, propanol-preferring: adhP.
- (2-Naphthyl)methanol <=> 2-Naphthaldehyde. (2-Naphthyl)methanol + NAD+ <=> 2-Naphthaldehyde + NADH + H+ (R06927, EC 1.1.1.1). Catalysed by alcohol dehydrogenase: STM4044; S-(hydroxymethyl)glutathione dehydrogenase / alcohol dehydrogenase: STM1627; acetaldehyde dehydrogenase / alcohol dehydrogenase: adhE; alcohol dehydrogenase, propanol-preferring: adhP.
- 3-Hydroxy-5-oxohexanoate <=> 3-Hydroxy-5-oxohexanoyl-CoA. 3-Hydroxy-5-oxohexanoate + Acetyl-CoA <=> 3-Hydroxy-5-oxohexanoyl-CoA + Acetate (R07832, EC 2.8.3.8). Catalysed by acetate CoA-transferase: ydiF (STM1357).
- Trinitrotoluene <=> 4-Hydroxylamino-2,6-dinitrotoluene. Trinitrotoluene + 2 NADPH + 2 H+ <=> 4-Hydroxylamino-2,6-dinitrotoluene + 2 NADP+ + H2O (R08014, EC 1.-.-.-). Catalysed by nitroreductase: mdaA (STM0874); nitroreductase / dihydropteridine reductase: nfnB (STM0578); N-ethylmaleimide reductase: nemA (STM1436).
- 2,4-Diamino-6-nitrotoluene <=> 2,4-Diamino-6-hydroxylaminotoluene (R08034, EC 1.12.99.6). Catalysed by hydrogenase large subunit: STM1538, STM1787, hybC (STM3147); hydrogenase small subunit: STM1539, STM1786, hypO (STM3150).
- Trinitrotoluene <=> 4-Hydroxylamino-2,6-dinitrotoluene. Trinitrotoluene + 2 NADH + 2 H+ <=> 4-Hydroxylamino-2,6-dinitrotoluene + 2 NAD+ + H2O (R08017, EC 1.-.-.-). Catalysed by nitroreductase: mdaA; nitroreductase / dihydropteridine reductase: nfnB; N-ethylmaleimide reductase: nemA.
- Trinitrotoluene <=> 2-Hydroxylamino-4,6-dinitrotoluene. Trinitrotoluene + 2 NADH + 2 H+ <=> 2-Hydroxylamino-4,6-dinitrotoluene + 2 NAD+ + H2O (R08042, EC 1.-.-.-). Catalysed by nitroreductase: mdaA; nitroreductase / dihydropteridine reductase: nfnB; N-ethylmaleimide reductase: nemA.
- Nerol <=> cis-Citral. Nerol + NADP+ <=> cis-Citral + NADPH + H+ (R08083, EC 1.1.1.183). Catalysed by alcohol/geraniol dehydrogenase (NADP+): yjgB.
- 5-Fluoromuconolactone <=> 2-Maleylacetate. 5-Fluoromuconolactone + H2O <=> 2-Maleylacetate + Hydrofluoric acid (R08120, EC 3.1.1.45). Catalysed by carboxymethylenebutenolidase: dlhH.
- 4-Fluoromuconolactone <=> 2-Maleylacetate. 4-Fluoromuconolactone + H2O <=> 2-Maleylacetate + Hydrofluoric acid (R08121, EC 3.1.1.45). Catalysed by carboxymethylenebutenolidase: dlhH.
- 2,3,5-Trichlorodienelactone <=> 2,3,5-Trichloromaleylacetate. 2,3,5-Trichlorodienelactone + H2O <=> 2,3,5-Trichloromaleylacetate (R09136, EC 3.1.1.45). Catalysed by carboxymethylenebutenolidase: dlhH.
- 3-Chloro-2-methyldienelactone <=> 3-Chloro-2-methylmaleylacetate. 3-Chloro-2-methyldienelactone + H2O <=> 3-Chloro-2-methylmaleylacetate (R09220, EC 3.1.1.45). Catalysed by carboxymethylenebutenolidase: dlhH.
- 2-Chloro-5-methyl-cis-dienelactone <=> 2-Chloro-5-methylmaleylacetate. 2-Chloro-5-methyl-cis-dienelactone + H2O <=> 2-Chloro-5-methylmaleylacetate (R09222, EC 3.1.1.45). Catalysed by carboxymethylenebutenolidase: dlhH.
- 1D-chiro-Inositol <=> 1-Keto-D-chiro-inositol. 1D-chiro-Inositol + NAD+ <=> 1-Keto-D-chiro-inositol + NADH + H+ (R09951, EC 1.1.1.369). Catalysed by myo-inositol 2-dehydrogenase / D-chiro-inositol 1-dehydrogenase: STM4425, STM4433.
- 1-Keto-D-chiro-inositol <=> 2,4,6/3,5-Pentahydroxycyclohexanone (R09952, EC 5.3.99.11). Catalysed by 2-keto-myo-inositol isomerase: STM4427, STM4435.
- 2-Amino-2-deoxy-D-gluconate <=> D-Glucosaminate-6-phosphate. 2-Amino-2-deoxy-D-gluconate + Protein N(pi)-phospho-L-histidine <=> D-Glucosaminate-6-phosphate + Protein histidine (R10407, EC 2.7.1.203). Catalysed by D-glucosaminate PTS system EIIA component: STM3772; D-glucosaminate PTS system EIIB component: STM3771; D-glucosaminate PTS system EIIC component: STM3770; D-glucosaminate PTS system EIID component: STM3769.
- D-Glucosaminate-6-phosphate <=> 2-Dehydro-3-deoxy-6-phospho-D-gluconate. D-Glucosaminate-6-phosphate <=> 2-Dehydro-3-deoxy-6-phospho-D-gluconate + Ammonia (R10408, EC 4.3.1.29). Catalysed by D-glucosaminate-6-phosphate ammonia-lyase: STM3768.
- 3,24-Dioxocholest-4-en-26-oyl-CoA <=> 3-Oxochol-4-en-24-oyl-CoA. 3,24-Dioxocholest-4-en-26-oyl-CoA + CoA <=> 3-Oxochol-4-en-24-oyl-CoA + Propanoyl-CoA (R13467, EC 2.3.1.16). Catalysed by acetyl-CoA acyltransferase: yfcY, fadA.
- 3,22-Dioxochol-4-en-24-oyl-CoA <=> 3-Oxopregnene-20-carboxyl-CoA. 3,22-Dioxochol-4-en-24-oyl-CoA + CoA <=> 3-Oxopregnene-20-carboxyl-CoA + Acetyl-CoA (R13471, EC 2.3.1.16). Catalysed by acetyl-CoA acyltransferase: yfcY, fadA.
- 3-[(3aS,4S,5R,7aS)-5-Hydroxy-7a-methyl-1-oxooctahydro-1H-inden-4-yl]-3-oxopropanoyl-CoA <=> (3aS,4S,5R,7aS)-5-Hydroxy-7a-methyl-1-oxooctahydro-1H-indene-4-carboxyl-CoA + Acetyl-CoA. 3-[(3aS,4S,5R,7aS)-5-Hydroxy-7a-methyl-1-oxooctahydro-1H-inden-4-yl]-3-oxopropanoyl-CoA + CoA <=> (3aS,4S,5R,7aS)-5-Hydroxy-7a-methyl-1-oxooctahydro-1H-indene-4-carboxyl-CoA + Acetyl-CoA (R13479, EC 2.3.1.16). Catalysed by acetyl-CoA acyltransferase: yfcY, fadA.
- 9-Carboxy-6-methyl-3,7-dioxononanoyl-CoA <=> 7-Carboxy-4-methyl-5-oxoheptanoyl-CoA. 9-Carboxy-6-methyl-3,7-dioxononanoyl-CoA + CoA <=> 7-Carboxy-4-methyl-5-oxoheptanoyl-CoA + Acetyl-CoA (R13483, EC 2.3.1.16). Catalysed by acetyl-CoA acyltransferase: yfcY, fadA.

Other genes on the map
- kduI (STM3018): pectin-degrading enzyme [K01815; EC 5.3.1.17]
- fucU (STM2978): L-fucose mutarotase [K02431; EC 5.1.3.29]
- torC (STM3823): trimethylamine N-oxide reductase cytochrome c-type subunit [K03532]
- torD (STM3821): molecular chaperone TorD [K03533]
- fdx (STM2538): ISC system 2Fe-2S type ferredoxin [K04755]

Modules complete in this genome
- Formaldehyde assimilation, ribulose monophosphate pathway (M00345)
- Pentose phosphate pathway (Pentose phosphate cycle) (M00004)
- Pentose phosphate pathway, oxidative phase, glucose-6P => ribulose-5P (M00006)
- Pentose phosphate pathway, non-oxidative phase, fructose-6P => ribose-5P (M00007)
- Entner-Doudoroff pathway, glucose-6P => glyceraldehyde-3P + pyruvate (M00008)
- Assimilatory sulfate reduction, sulfate => H2S (M00176)
- Homoprotocatechuate degradation, homoprotocatechuate => 2-oxohept-3-enedioate (M00533)
- Ascorbate degradation, ascorbate => D-xylulose-5P (M00550)
- Dissimilatory nitrate reduction, nitrate => ammonia (M00530)
- Phosphate acetyltransferase-acetate kinase pathway, acetyl-CoA => acetate (M00579)
- Pentose phosphate pathway, archaea, fructose-6P => ribose-5P (M00580)
- CAM (Crassulacean acid metabolism), dark (M00168)
- Lysine degradation, bacteria, L-lysine => succinate (M00956)
- Methylcitrate cycle (M00982)
